Arachidonic acid metabolism in Methylobacterium extorquens (strain PA1)
Subsystem of Path2Models BMID000000141395, a genome-scale metabolic model of Methylobacterium extorquens (strain PA1). It holds 3 reactions and 8 genes.
The model assigns no subsystems; reactions are grouped by the KEGG pathway of their KEGG reaction, so a group may be only a fragment of its pathway. Arrows are two-way because the pipeline did not curate directions.

reaction | equation | compartment | EC | gene rule | PMID
MNXR17089_i: Glutathione: 15-HPETE oxidoreductase | 15(S)-HPETE(1-) + 2 glutathione ⇌ glutathione disulfide(2-) + H2O + 15(S)-HETE(1-) | intracellular | 1.11.1.9 | Mext_0316 or Mext_3053 | -
MNXR60350_i: Glutathione: 5-HPETE oxidoreductase | 2 glutathione + 5(S)-HPTE ⇌ glutathione disulfide(2-) + H2O + 5-hydroxy-6E,8Z,11Z,14Z-icosatetraenoate | intracellular | 1.11.1.9 | Mext_0316 or Mext_3053 | -
MNXR59551_i: (5-Glutamyl)-peptide:amino-acid 5-glutamyltransferase | H(+) + an L-amino acid + leukotriene C4 ⇌ 5-L-glutamyl amino acid + leukotriene D4 | intracellular | 2.3.2.2 | Mext_1030 or Mext_1754 or Mext_4849 or MetaCyc_GI32_1060_MONOMER or MetaCyc_GI32_1794_MONOMER or MetaCyc_GI32_4914_MONOMER | -